Lipid Metabolism in an organism or community that the file does not name
Subsystem of SRR9274600.asm1 (Gibbons-Lab/2021_microbiome_course_data), a genome-scale metabolic model of an organism or community that the file does not name. It holds 11 reactions and 8 genes.
The model file names no subsystems; reactions are grouped by the subsystem or pathway that their identifiers have in BiGG, VMH, KEGG or MetaCyc, so a group may be only a fragment of its pathway.

- (S)-3-Methyl-2-oxopentanoate + H+ + Lipoamide → S-(2-Methylbutanoyl)-dihydrolipoamide + CO2 in the cytosol. 3-Methyl-2-oxopentanoate:lipoamide oxidoreductase(decarboxylating and acceptor-2-methylpropanoylating) (EC 1.2.4.4), encoded by k141_125_130.
- S-(2-Methylbutanoyl)-dihydrolipoamide + CoA ⇌ 2-Methylbutanoyl-CoA + Dihydrolipoamide in the cytosol. S-2-methylbutanoyl-CoA enzyme N6-dihydrolipoyllysine, encoded by k141_125_131.
- Dihydrolipoamide + Isobutyryl-CoA ⇌ S-(2-Methylpropanoyl)-dihydrolipoamide + CoA + H+ in the cytosol. 2-methylpropanoyl-CoA enzyme N6-dihydrolipoyllysine, encoded by k141_125_131.
- Dihydroxyacetone phosphate + H2O → Dihydroxyacetone + Phosphate in the cytosol. Alkaline phosphatase, encoded by k141_62_97.
- 3-Methyl-2-oxobutanoate + Lipoamide → S-(2-Methylpropanoyl)-dihydrolipoamide + CO2 in the cytosol. BKDA2, encoded by k141_125_130.
- ATP + (R)-Glycerate → 3-Phospho-D-glycerate + ADP + H+ in the cytosol. Glycerate kinase, encoded by k141_167_70.
- Sn-Glycero-3-phosphocholine + H2O → Choline + Glycerol 3-phosphate + H+ in the extracellular space. Glycerophosphodiester phosphodiesterase (Glycerophosphocholine), encoded by k141_176_55 or k141_194_14 or k141_41_10.
- Glycerophosphoglycerol + H2O → Glycerol 3-phosphate + Glycerol + H+ in the extracellular space. Glycerophosphodiester phosphodiesterase (Glycerophosphoethanolamine), encoded by k141_176_55 or k141_194_14 or k141_41_10.
- Glycerophosphoserine + H2O → Glycerol 3-phosphate + H+ + L-Serine in the extracellular space. Glycerophosphodiester phosphodiesterase (Glycerophosphoserine), encoded by k141_176_55 or k141_194_14 or k141_41_10.
- Glycerophosphoglycerol [extracellular space] + H2O [cytosol] → Glycerol 3-phosphate [cytosol] + Glycerol [cytosol] + H+ [cytosol]. Glycerophosphodiester phosphodiesterase (Glycerophosphoglycerol), encoded by k141_176_55 or k141_194_14 or k141_41_10.
- H2O + NAD+ ⇌ AMP + NMN + 2 H+ in the cytosol. NAD diphosphatase, peroxisomal, encoded by k141_170_3.